EMBL GEMs Clostridium aerotolerans DSM 5434: genome-scale metabolic model of Clostridium aerotolerans DSM 5434
Built automatically with CarveMe from the RefSeq genome (Machado et al. 2018, PMID 30192979).

The model has 1531 reactions, 1083 metabolites and 860 genes. Metabolites by compartment: cytosol 756, extracellular space 168, periplasm 159.
The model file names no subsystems; reactions are grouped by the subsystem or pathway that their identifiers have in BiGG, VMH, KEGG or MetaCyc, so a group may be only a fragment of its pathway.

Subsystems (reactions, genes):
- Exchange and demand reactions: 170, 0
- Transport, Inner Membrane: 106, 69
- Cell Envelope Biosynthesis: 101, 46
- Alternate Carbon Metabolism: 100, 111
- Cofactor and Prosthetic Group Biosynthesis: 96, 80
- Glycerophospholipid metabolism: 91, 11
- Transport: 88, 144
- Nucleotide Salvage Pathway: 88, 48
- Transport, Outer Membrane Porin: 64, 3
- Membrane Lipid Metabolism: 45, 29
- Inorganic Ion Transport and Metabolism: 34, 22
- Arginine and proline metabolism: 32, 26
- Transport, extracellular: 32, 19
- Murein Recycling: 27, 15
- Reactions with no subsystem: 24, 28
- Purine and Pyrimidine Biosynthesis: 23, 22
- Methionine Metabolism: 23, 14
- Tyrosine, Tryptophan, and Phenylalanine Metabolism: 22, 29
- Glycolysis / Gluconeogenesis: 21, 33
- Valine, leucine, and isoleucine metabolism: 15, 13
- Murein Biosynthesis: 13, 6
- Cysteine Metabolism: 13, 17
- Transport, Outer Membrane: 12, 2
- Pyruvate metabolism: 12, 23
- Threonine and Lysine Metabolism: 12, 22
- Pentose phosphate pathway: 12, 15
- Histidine metabolism: 11, 12
- Folate Metabolism: 10, 7
- Citric Acid Cycle: 9, 13
- Carbohydrates and related molecules: 9, 6
- Energy Metabolism: 8, 13
- Alanine and Aspartate Metabolism: 7, 11
- Nitrogen metabolism: 7, 7
- Glycine and Serine Metabolism: 7, 8
- 4 hydroxyphenylacetate catabolism: 6, 2
- PHAs Metabolism: 6, 1
- Vitamins and Cofactor Biosynthesis: 6, 4
- Methylglyoxal Metabolism: 6, 8
- Aromatic Compound degradation: 6, 2
- Oxidative Phosphorylation: 6, 6
- Central Metabolism: 6, 6
- Xylan Metabolism: 6, 4
- Amino acids and related molecules: 6, 4
- Aromatic Compounds Degradation, B Ketoadipate pathway: 5, 1
- Amino Acid Metabolism: 5, 3
- Fatty Acid Metabolism: 5, 0
- Anaplerotic Reactions: 5, 5
- Butanoate metabolism: 4, 3
- Sulfur metabolism: 4, 1
- Pyrimidine metabolism: 4, 4
- Fructose and mannose metabolism: 4, 4
- Galactose metabolism: 4, 3
- Lysine biosynthesis: 3, 3
- Nucleotide Metabolism: 3, 3
- Glycerolipid metabolism: 3, 4
- Starch and sucrose metabolism: 3, 5
- Pyrimidine catabolism: 3, 4
- Glutamate metabolism: 3, 5
- Glycine, serine, alanine, and threonine metabolism: 3, 3
- Fatty acid synthesis: 3, 2
- NAD Metabolism: 3, 3
- Aromatic Acid Breakdown: 2, 1
- Nucleotides: 2, 3
- Thiamine metabolism: 2, 1
- 1 2 Propanediol Catabolism: 2, 4
- ATP-driven transport: 2, 8
- Folate biosynthesis: 2, 0
- Riboflavin metabolism: 2, 2
- Polyprenyl Metabolism: 2, 1
- Fatty acid activation: 2, 1
- Glucan Metabolism: 2, 2
- Glyoxylate and dicarboxylate metabolism: 2, 4
- Nitrite metabolism: 2, 3
- Biomass and maintenance functions: 2, 3
- Respiration: 2, 2
- Benzoate degradation: 1, 1
- Urea cycle and metabolism of amino groups: 1, 1
- Stickland Reaction: 1, 1
- Purine metabolism: 1, 1
- Starch metabolism: 1, 1
- Alternate Carbon and Nitrogen source, Amines and Polyamines Metabolism: 1, 0
- Coenzymes and prosthetic groups: 1, 1
- Cellulose Metabolism: 1, 1
- Other Amino Acid Metabolism: 1, 2
- Glycine, serine and threonine metabolism: 1, 1
- Fatty Acid Degradation: 1, 1
- Phosphate and sulfur: 1, 0
- Membrane bioenergetics: 1, 1
- Glyoxylate Metabolism: 1, 1
- Glycogen Metabolism: 1, 1
- Calvin cycle/Pentose phosphate pathway: 1, 1
- Glutathione metabolism: 1, 1
- Tyrosine metabolism: 1, 1
- Citrate cycle (TCA cycle): 1, 1
- Lipids: 1, 2
- Fatty acid elongation: 1, 2
- Laminarine Metabolism: 1, 2
- Nicotinate and nicotinamide metabolism: 1, 1
- Nitrate Reduction Pathway: 1, 3
- Photorespiration/Glyoxylate Degredation: 1, 1
- TCA cycle: 1, 1
- Propanoate metabolism: 1, 1
- Nucleotides and nucleic acids: 1, 1
- Vitamin B6 metabolism: 1, 1
- Raffinose Metabolism: 1, 1
- Secondary transporters: 1, 1
- Alanine, aspartate and glutamate metabolism: 1, 0
- Oxidoreduction of electron transfer metabolites: 1, 1
- SUCC transport: 1, 1
- Lipopolysaccharide biosynthesis: 1, 1
- Cofactor and Prosthetic Group Metabolism: 1, 2
- Tryptophan metabolism: 1, 3
- Aminosugar metabolism: 1, 2

Biomass reaction Biomass reaction: 0.000215957 10-Formyltetrahydrofolate + 0.497466 L-Alanine + 0.000215957 S-Adenosyl-L-methionine + 0.286451 L-Arginine + 0.233442 L-Asparagine + 0.233442 L-Aspartate + 52.4155 ATP + 0.00504062 Calcium + 0.00504062 Chloride + 0.000557809 Coenzyme A + 9.68419e-05 Co2+ + 0.129292 CTP + 0.000686609 Cu2+ + 0.0886878 L-Cysteine + 0.0253397 DATP + 0.0261638 DCTP + 0.0261638 DGTP + 0.0253397 DTTP + 0.000215957 Flavin adenine dinucleotide oxidized + 0.00650293 Fe2+ + 0.00756142 Fe3+ + 0.254849 L-Glutamine + 0.254849 L-Glutamate + 0.59329 Glycine + 0.208303 GTP + 47.0666 H2O + 0.0917461 L-Histidine + 0.281354 L-Isoleucine + 0.189029 Potassium + 0.436303 L-Leucine + 0.332324 L-Lysine + 0.148832 L-Methionine + 0.00840103 Magnesium + 0.000215957 5,10-Methylenetetrahydrofolate + 0.000669178 Mn2+ + 9.68419e-05 Menaquinol 8 + 0.00177318 Nicotinamide adenine dinucleotide + 0.000432883 Nicotinamide adenine dinucleotide phosphate + 0.179414 L-Phenylalanine + 0.214074 L-Proline + 0.000215957 Pyridoxal 5'-phosphate + 0.000215957 Riboflavin + 0.208977 L-Serine + 0.004201 Sulfate + 0.000215957 5,6,7,8-Tetrahydrofolate + 0.000215957 Thiamine diphosphate + 0.245675 L-Threonine + 0.0550478 L-Tryptophan + 0.133541 L-Tyrosine + 0.0968419 Undecaprenyl-diphospho-N-acetylmuramoyl-(N-acetylglucosamine)-L-ala-D-glu-meso-2,6-diaminopimeloyl-D-ala-D-ala + 0.139553 UTP + 0.409798 L-Valine + 0.000330231 Zinc => 52.2462 ADP + 52.2462 H+ + 52.242 Phosphate + 0.749462 Diphosphate